Phenylalanine metabolism in Prevotella sp. CAG:755 (metagenomic species pangenome msp_0726)
Subsystem of Gut microbiome atlas model msp_0726, a genome-scale metabolic model of Prevotella sp. CAG:755 (metagenomic species pangenome msp_0726). It holds 4 reactions.
The model file names no subsystems; reactions are grouped by the subsystem or pathway that their identifiers have in BiGG, VMH, KEGG or MetaCyc, so a group may be only a fragment of its pathway.

1. L-Phenylalanine:2-oxoglutarate aminotransferase (rxn00493), EC 2.6.1.1, 2.6.1.1, 2.6.1.9, 2.6.1.5, 2.6.1.57, 2.6.1.58, 2.6.1.9
   2-Oxoglutarate + L-Phenylalanine <=> L-Glutamate + Phenylpyruvate  (cytosol)

2. S-Adenosyl-L-methionine:caffeoyl-CoA 3-O-methyltransferase (rxn01426), EC 2.1.1.104
   S-Adenosyl-L-methionine + Caffeoyl-CoA => S-Adenosyl-homocysteine + H+ + Feruloyl-CoA  (cytosol)

3. Phenylpropanoate:NAD+ delta2-oxidoreductase (rxn01610), EC 1.3.1.31
   NADH + H+ + (E)-Cinnamate => NAD + Phenylpropanoate  (cytosol)

4. Phenylacetate:CoA ligase (rxn01842), EC 6.2.1.30
   ATP + CoA + PACT => PPi + AMP + Phenylacetyl-CoA  (cytosol)